Pathway: Fatty acid degradation - Escherichia coli B REL606
KEGG pathway ebr00071
Organism: Escherichia coli B REL606 (Prokaryotes > Bacteria > Enterobacteria > Escherichia)
Derived from the reference map by orthology, which does not show that the pathway is active here.
Class: Metabolism > Lipid metabolism

beta-Oxidation (module M00087, complete in this genome)
(1) Palmitoyl-CoA => trans-Hexadec-2-enoyl-CoA. Palmitoyl-CoA + FAD <=> trans-Hexadec-2-enoyl-CoA + FADH2 (R01279, EC 1.3.99.-). Catalysed by acyl-CoA dehydrogenase: fadE (ECB_00216).
(2) trans-Hexadec-2-enoyl-CoA <=> (S)-3-Hydroxyhexadecanoyl-CoA. (S)-3-Hydroxyhexadecanoyl-CoA <=> trans-Hexadec-2-enoyl-CoA + H2O (R04738, EC 4.2.1.17). Catalysed by 3-hydroxyacyl-CoA dehydrogenase / enoyl-CoA hydratase / 3-hydroxybutyryl-CoA epimerase: yfcX (ECB_02265); 3-hydroxyacyl-CoA dehydrogenase / enoyl-CoA hydratase / 3-hydroxybutyryl-CoA epimerase / enoyl-CoA isomerase: fadB (ECB_03737).
(3) (S)-3-Hydroxyhexadecanoyl-CoA <=> 3-Oxopalmitoyl-CoA. (S)-3-Hydroxyhexadecanoyl-CoA + NAD+ <=> 3-Oxopalmitoyl-CoA + NADH + H+ (R04737, EC 1.1.1.35). Catalysed by 3-hydroxyacyl-CoA dehydrogenase / enoyl-CoA hydratase / 3-hydroxybutyryl-CoA epimerase: yfcX; 3-hydroxyacyl-CoA dehydrogenase / enoyl-CoA hydratase / 3-hydroxybutyryl-CoA epimerase / enoyl-CoA isomerase: fadB.
(4) 3-Oxopalmitoyl-CoA <=> Tetradecanoyl-CoA + Acetyl-CoA. Tetradecanoyl-CoA + Acetyl-CoA <=> CoA + 3-Oxopalmitoyl-CoA (R03991, EC 2.3.1.16). Catalysed by acetyl-CoA acyltransferase: yfcY (ECB_02266), fadA (ECB_03736).
(5) Tetradecanoyl-CoA => trans-Tetradec-2-enoyl-CoA. Tetradecanoyl-CoA + FAD <=> trans-Tetradec-2-enoyl-CoA + FADH2 (R03990, EC 1.3.99.-). Catalysed by acyl-CoA dehydrogenase: fadE.
(6) trans-Tetradec-2-enoyl-CoA <=> (S)-3-Hydroxytetradecanoyl-CoA. (S)-3-Hydroxytetradecanoyl-CoA <=> trans-Tetradec-2-enoyl-CoA + H2O (R04740, EC 4.2.1.17). Catalysed by 3-hydroxyacyl-CoA dehydrogenase / enoyl-CoA hydratase / 3-hydroxybutyryl-CoA epimerase: yfcX; 3-hydroxyacyl-CoA dehydrogenase / enoyl-CoA hydratase / 3-hydroxybutyryl-CoA epimerase / enoyl-CoA isomerase: fadB.
(7) (S)-3-Hydroxytetradecanoyl-CoA <=> 3-Oxotetradecanoyl-CoA. (S)-3-Hydroxytetradecanoyl-CoA + NAD+ <=> 3-Oxotetradecanoyl-CoA + NADH (R04739, EC 1.1.1.35). Catalysed by 3-hydroxyacyl-CoA dehydrogenase / enoyl-CoA hydratase / 3-hydroxybutyryl-CoA epimerase: yfcX; 3-hydroxyacyl-CoA dehydrogenase / enoyl-CoA hydratase / 3-hydroxybutyryl-CoA epimerase / enoyl-CoA isomerase: fadB.
(8) 3-Oxotetradecanoyl-CoA <=> Lauroyl-CoA + Acetyl-CoA. Lauroyl-CoA + Acetyl-CoA <=> CoA + 3-Oxotetradecanoyl-CoA (R03858, EC 2.3.1.16). Catalysed by acetyl-CoA acyltransferase: yfcY, fadA.
(9) Lauroyl-CoA => 2-trans-Dodecenoyl-CoA. Lauroyl-CoA + FAD <=> 2-trans-Dodecenoyl-CoA + FADH2 (R03857, EC 1.3.99.-). Catalysed by acyl-CoA dehydrogenase: fadE.
(10) 2-trans-Dodecenoyl-CoA <=> (S)-3-Hydroxydodecanoyl-CoA. (S)-3-Hydroxydodecanoyl-CoA <=> 2-trans-Dodecenoyl-CoA + H2O (R04170, EC 4.2.1.17). Catalysed by 3-hydroxyacyl-CoA dehydrogenase / enoyl-CoA hydratase / 3-hydroxybutyryl-CoA epimerase: yfcX; 3-hydroxyacyl-CoA dehydrogenase / enoyl-CoA hydratase / 3-hydroxybutyryl-CoA epimerase / enoyl-CoA isomerase: fadB.
(11) (S)-3-Hydroxydodecanoyl-CoA <=> 3-Oxododecanoyl-CoA. (S)-3-Hydroxydodecanoyl-CoA + NAD+ <=> 3-Oxododecanoyl-CoA + NADH + H+ (R04741, EC 1.1.1.35). Catalysed by 3-hydroxyacyl-CoA dehydrogenase / enoyl-CoA hydratase / 3-hydroxybutyryl-CoA epimerase: yfcX; 3-hydroxyacyl-CoA dehydrogenase / enoyl-CoA hydratase / 3-hydroxybutyryl-CoA epimerase / enoyl-CoA isomerase: fadB.
(12) 3-Oxododecanoyl-CoA <=> Decanoyl-CoA + Acetyl-CoA. Decanoyl-CoA + Acetyl-CoA <=> CoA + 3-Oxododecanoyl-CoA (R04742, EC 2.3.1.16). Catalysed by acetyl-CoA acyltransferase: yfcY, fadA.
(13) Decanoyl-CoA => trans-Dec-2-enoyl-CoA. Decanoyl-CoA + FAD <=> trans-Dec-2-enoyl-CoA + FADH2 (R04754, EC 1.3.99.-). Catalysed by acyl-CoA dehydrogenase: fadE.
(14) trans-Dec-2-enoyl-CoA <=> (S)-Hydroxydecanoyl-CoA. (S)-Hydroxydecanoyl-CoA <=> trans-Dec-2-enoyl-CoA + H2O (R04744, EC 4.2.1.17). Catalysed by 3-hydroxyacyl-CoA dehydrogenase / enoyl-CoA hydratase / 3-hydroxybutyryl-CoA epimerase: yfcX; 3-hydroxyacyl-CoA dehydrogenase / enoyl-CoA hydratase / 3-hydroxybutyryl-CoA epimerase / enoyl-CoA isomerase: fadB.
(15) (S)-Hydroxydecanoyl-CoA <=> 3-Oxodecanoyl-CoA. Reaction R04743. No gene is listed for this step.
(16) 3-Oxodecanoyl-CoA <=> Octanoyl-CoA + Acetyl-CoA. Octanoyl-CoA + Acetyl-CoA <=> CoA + 3-Oxodecanoyl-CoA (R03778, EC 2.3.1.16). Catalysed by acetyl-CoA acyltransferase: yfcY, fadA.
(17) Octanoyl-CoA => trans-Oct-2-enoyl-CoA. Octanoyl-CoA + FAD <=> trans-Oct-2-enoyl-CoA + FADH2 (R03777, EC 1.3.99.-). Catalysed by acyl-CoA dehydrogenase: fadE.
(18) trans-Oct-2-enoyl-CoA <=> (S)-3-Hydroxyoctanoyl-CoA. (S)-3-Hydroxyoctanoyl-CoA <=> trans-Oct-2-enoyl-CoA + H2O (R04746, EC 4.2.1.17). Catalysed by 3-hydroxyacyl-CoA dehydrogenase / enoyl-CoA hydratase / 3-hydroxybutyryl-CoA epimerase: yfcX; 3-hydroxyacyl-CoA dehydrogenase / enoyl-CoA hydratase / 3-hydroxybutyryl-CoA epimerase / enoyl-CoA isomerase: fadB.
(19) (S)-3-Hydroxyoctanoyl-CoA <=> 3-Oxooctanoyl-CoA. (S)-3-Hydroxyoctanoyl-CoA + NAD+ <=> 3-Oxooctanoyl-CoA + NADH + H+ (R04745, EC 1.1.1.35). Catalysed by 3-hydroxyacyl-CoA dehydrogenase / enoyl-CoA hydratase / 3-hydroxybutyryl-CoA epimerase: yfcX; 3-hydroxyacyl-CoA dehydrogenase / enoyl-CoA hydratase / 3-hydroxybutyryl-CoA epimerase / enoyl-CoA isomerase: fadB.
(20) 3-Oxooctanoyl-CoA <=> Hexanoyl-CoA + Acetyl-CoA. Hexanoyl-CoA + Acetyl-CoA <=> CoA + 3-Oxooctanoyl-CoA (R04747, EC 2.3.1.16). Catalysed by acetyl-CoA acyltransferase: yfcY, fadA.
(21) Hexanoyl-CoA => trans-Hex-2-enoyl-CoA. Hexanoyl-CoA + FAD <=> trans-Hex-2-enoyl-CoA + FADH2 (R04751, EC 1.3.99.-). Catalysed by acyl-CoA dehydrogenase: fadE.
(22) trans-Hex-2-enoyl-CoA <=> (S)-Hydroxyhexanoyl-CoA. (S)-Hydroxyhexanoyl-CoA <=> trans-Hex-2-enoyl-CoA + H2O (R04749, EC 4.2.1.17). Catalysed by 3-hydroxyacyl-CoA dehydrogenase / enoyl-CoA hydratase / 3-hydroxybutyryl-CoA epimerase: yfcX; 3-hydroxyacyl-CoA dehydrogenase / enoyl-CoA hydratase / 3-hydroxybutyryl-CoA epimerase / enoyl-CoA isomerase: fadB.
(23) (S)-Hydroxyhexanoyl-CoA <=> 3-Oxohexanoyl-CoA. (S)-Hydroxyhexanoyl-CoA + NAD+ <=> 3-Oxohexanoyl-CoA + NADH + H+ (R04748, EC 1.1.1.35). Catalysed by 3-hydroxyacyl-CoA dehydrogenase / enoyl-CoA hydratase / 3-hydroxybutyryl-CoA epimerase: yfcX; 3-hydroxyacyl-CoA dehydrogenase / enoyl-CoA hydratase / 3-hydroxybutyryl-CoA epimerase / enoyl-CoA isomerase: fadB.
(24) 3-Oxohexanoyl-CoA <=> Butanoyl-CoA + Acetyl-CoA. Acetyl-CoA + Butanoyl-CoA <=> CoA + 3-Oxohexanoyl-CoA (R01177, EC 2.3.1.16, 2.3.1.9). Catalysed by acetyl-CoA C-acetyltransferase: atoB (ECB_02151), yqeF (ECB_02692); acetyl-CoA acyltransferase: yfcY, fadA.
(25) Butanoyl-CoA => Crotonoyl-CoA. Butanoyl-CoA + FAD <=> FADH2 + Crotonoyl-CoA (R01175, EC 1.3.99.-). Catalysed by acyl-CoA dehydrogenase: fadE.
(26) Crotonoyl-CoA <=> (S)-3-Hydroxybutanoyl-CoA. (S)-3-Hydroxybutanoyl-CoA <=> Crotonoyl-CoA + H2O (R03026, EC 4.2.1.17). Catalysed by 3-hydroxyacyl-CoA dehydrogenase / enoyl-CoA hydratase / 3-hydroxybutyryl-CoA epimerase: yfcX; 3-hydroxyacyl-CoA dehydrogenase / enoyl-CoA hydratase / 3-hydroxybutyryl-CoA epimerase / enoyl-CoA isomerase: fadB.
(27) (S)-3-Hydroxybutanoyl-CoA <=> Acetoacetyl-CoA. (S)-3-Hydroxybutanoyl-CoA + NAD+ <=> Acetoacetyl-CoA + NADH + H+ (R01975, EC 1.1.1.35). Catalysed by 3-hydroxyacyl-CoA dehydrogenase / enoyl-CoA hydratase / 3-hydroxybutyryl-CoA epimerase: yfcX; 3-hydroxyacyl-CoA dehydrogenase / enoyl-CoA hydratase / 3-hydroxybutyryl-CoA epimerase / enoyl-CoA isomerase: fadB.
(28) Acetoacetyl-CoA <=> Acetyl-CoA. 2 Acetyl-CoA <=> CoA + Acetoacetyl-CoA (R00238, EC 2.3.1.16, 2.3.1.9). Catalysed by acetyl-CoA C-acetyltransferase: atoB, yqeF; acetyl-CoA acyltransferase: yfcY, fadA.

Further reactions
  Hexadecanoic acid <=> Palmitoyl-CoA. ATP + Hexadecanoic acid + CoA <=> AMP + Palmitoyl-CoA + Diphosphate (R01280, EC 6.2.1.3). Catalysed by long-chain-fatty-acid---CoA ligase: fadD (ECB_01775).
  (S)-3-Hydroxybutanoyl-CoA <=> (R)-3-Hydroxybutanoyl-CoA (R03276, EC 5.1.2.3). Catalysed by 3-hydroxyacyl-CoA dehydrogenase / enoyl-CoA hydratase / 3-hydroxybutyryl-CoA epimerase: yfcX; 3-hydroxyacyl-CoA dehydrogenase / enoyl-CoA hydratase / 3-hydroxybutyryl-CoA epimerase / enoyl-CoA isomerase: fadB.
  Acyl-carrier protein + Long-chain fatty acid <=> Long-chain acyl-[acyl-carrier protein]. ATP + Long-chain fatty acid + Acyl-carrier protein <=> AMP + Diphosphate + Long-chain acyl-[acyl-carrier protein] (R01406, EC 6.2.1.20). Catalysed by acyl-[acyl-carrier-protein]-phospholipid O-acyltransferase / long-chain-fatty-acid--[acyl-carrier-protein] ligase: aas (ECB_02684).
  cis,cis-3,6-Dodecadienoyl-CoA <=> trans,cis-Lauro-2,6-dienoyl-CoA (R04756, EC 5.3.3.8). Catalysed by 3-hydroxyacyl-CoA dehydrogenase / enoyl-CoA hydratase / 3-hydroxybutyryl-CoA epimerase / enoyl-CoA isomerase: fadB.
  Primary alcohol <=> Aldehyde. Primary alcohol + NAD+ <=> Aldehyde + NADH + H+ (R00623, EC 1.1.1.1). Catalysed by S-(hydroxymethyl)glutathione dehydrogenase / alcohol dehydrogenase: frmA (ECB_00310); acetaldehyde dehydrogenase / alcohol dehydrogenase: adhE (ECB_01215); alcohol dehydrogenase, propanol-preferring: adhP (ECB_01436); alcohol dehydrogenase: yiaY (ECB_03444).
  Oxidized rubredoxin => Reduced rubredoxin. 2 Reduced rubredoxin + NAD+ + H+ <=> 2 Oxidized rubredoxin + NADH (R02000, EC 1.18.1.3). Catalysed by 3-phenylpropionate/trans-cinnamate dioxygenase ferredoxin reductase component: hcaD (ECB_02434).

Modules complete in this genome
  beta-Oxidation, acyl-CoA synthesis (M00086)
  beta-Oxidation (M00087)
